A KEGG organism pathway
Organism: Chlamydia trachomatis E/150 (Prokaryotes > Bacteria > Chlamydiota > Chlamydia)
Projected from a reference pathway through KEGG orthologs, so not all of it need apply to this organism.

Reaction sequence 1 (genes listed for only part of it):
1. UDP-N-acetyl-alpha-D-glucosamine => UDP-3-O-(3-hydroxytetradecanoyl)-N-acetylglucosamine. (3R)-3-Hydroxytetradecanoyl-[acyl-carrier protein] + UDP-N-acetyl-alpha-D-glucosamine <=> Acyl-carrier protein + UDP-3-O-(3-hydroxytetradecanoyl)-N-acetylglucosamine (R04567, EC 2.3.1.129). Catalysed by UDP-N-acetylglucosamine acyltransferase: E150_02810.
2. UDP-3-O-(3-hydroxytetradecanoyl)-N-acetylglucosamine => UDP-3-O-(3-hydroxytetradecanoyl)-D-glucosamine. UDP-3-O-(3-hydroxytetradecanoyl)-N-acetylglucosamine + H2O <=> UDP-3-O-(3-hydroxytetradecanoyl)-D-glucosamine + Acetate (R04587, EC 3.5.1.108). Catalysed by UDP-3-O-[3-hydroxymyristoyl] N-acetylglucosamine deacetylase: lpxC (E150_02820).
3. UDP-3-O-(3-hydroxytetradecanoyl)-D-glucosamine => UDP-2,3-bis(3-hydroxytetradecanoyl)glucosamine. UDP-3-O-(3-hydroxytetradecanoyl)-D-glucosamine + (3R)-3-Hydroxytetradecanoyl-[acyl-carrier protein] <=> UDP-2,3-bis(3-hydroxytetradecanoyl)glucosamine + Acyl-carrier protein (R04550, EC 2.3.1.191). Catalysed by UDP-3-O-[3-hydroxymyristoyl] glucosamine N-acyltransferase: lpxD (E150_01265).
4. UDP-2,3-bis(3-hydroxytetradecanoyl)glucosamine => Lipid X. Reaction R04549. No gene is listed for this step.
5. UDP-2,3-bis(3-hydroxytetradecanoyl)glucosamine + Lipid X => Lipid A disaccharide. UDP-2,3-bis(3-hydroxytetradecanoyl)glucosamine + Lipid X <=> UDP + Lipid A disaccharide (R04606, EC 2.4.1.182). Catalysed by lipid-A-disaccharide synthase: lpxB (E150_02150).
6. Lipid A disaccharide => 2,3,2'3'-Tetrakis(3-hydroxytetradecanoyl)-D-glucosaminyl-1,6-beta-D-glucosamine 1,4'-bisphosphate. ATP + Lipid A disaccharide <=> ADP + 2,3,2'3'-Tetrakis(3-hydroxytetradecanoyl)-D-glucosaminyl-1,6-beta-D-glucosamine 1,4'-bisphosphate (R04657, EC 2.7.1.130). Catalysed by tetraacyldisaccharide 4'-kinase: lpxK (E150_02105).
7. 2,3,2'3'-Tetrakis(3-hydroxytetradecanoyl)-D-glucosaminyl-1,6-beta-D-glucosamine 1,4'-bisphosphate => 3-Deoxy-D-manno-octulosonyl-lipid IV(A). 2,3,2'3'-Tetrakis(3-hydroxytetradecanoyl)-D-glucosaminyl-1,6-beta-D-glucosamine 1,4'-bisphosphate + CMP-3-deoxy-D-manno-octulosonate <=> 3-Deoxy-D-manno-octulosonyl-lipid IV(A) + CMP (R04658, EC 2.4.99.12). Catalysed by 3-deoxy-D-manno-octulosonic-acid transferase: E150_01080.
8. 3-Deoxy-D-manno-octulosonyl-lipid IV(A) => KDO2-lipid IVA. 3-Deoxy-D-manno-octulosonyl-lipid IV(A) + CMP-3-deoxy-D-manno-octulosonate <=> KDO2-lipid IVA + CMP (R05074, EC 2.4.99.13). Catalysed by 3-deoxy-D-manno-octulosonic-acid transferase: E150_01080.
9. KDO2-lipid IVA => Lauroyl-KDO2-lipid IV(A). Dodecanoyl-[acyl-carrier protein] + KDO2-lipid IVA <=> Lauroyl-KDO2-lipid IV(A) + Acyl-carrier protein (R05146, EC 2.3.1.241). Catalysed by Kdo2-lipid IVA lauroyltransferase/acyltransferase: E150_00055.
10. Lauroyl-KDO2-lipid IV(A) => KDO2-lipid A. Reaction R05075. No gene is listed for this step.

Further reactions:
D-Arabinose 5-phosphate => 3-Deoxy-D-manno-octulosonate 8-phosphate. 3-Deoxy-D-manno-octulosonate 8-phosphate + Orthophosphate <=> Phosphoenolpyruvate + D-Arabinose 5-phosphate + H2O (R03254, EC 2.5.1.55). Catalysed by 2-dehydro-3-deoxyphosphooctonate aldolase (KDO 8-P synthase): E150_03480.
3-Deoxy-D-manno-octulosonate => CMP-3-deoxy-D-manno-octulosonate. CTP + 3-Deoxy-D-manno-octulosonate <=> Diphosphate + CMP-3-deoxy-D-manno-octulosonate (R03351, EC 2.7.7.38). Catalysed by 3-deoxy-manno-octulosonate cytidylyltransferase (CMP-KDO synthetase): E150_00950.
Octadecanoyl-[acyl-carrier protein] + H. pylori KDO2-lipid IVA <=> Stearoyl-KDO2-lipid IVA + Acyl-carrier protein (R12193, EC 2.3.1.-). Catalysed by Kdo2-lipid IVA lauroyltransferase/acyltransferase: E150_00055.
D-Arabinose 5-phosphate <=> D-Ribulose 5-phosphate (R01530, EC 5.3.1.13). Catalysed by arabinose-5-phosphate isomerase: E150_02090.
3-Deoxy-D-manno-octulosonyl-lipid IV(A) + CMP-3-deoxy-D-manno-octulosonate <=> Di[3-deoxy-D-manno-octulosonyl]-lipid IV(A) + CMP (R06285, EC 2.4.99.13). Catalysed by 3-deoxy-D-manno-octulosonic-acid transferase: E150_01080.

The pathway described above: Lipopolysaccharide biosynthesis - Chlamydia trachomatis E/150
KEGG pathway ctk00540
Class: Metabolism > Glycan biosynthesis and metabolism

Lipopolysaccharide (LPS) is the major component of the outer membrane of Gram-negative bacteria consisting of three domains: a hydrophobic anchor called lipid A, a non-repeating core oligosaccharide (OS) and a repetitive glycan polymer called O-antigen or O-polysaccharide (O-PS). The enzymes for the biosynthesis of lipid A are well conserved among Gram-negative bacterial species. The core OS connecting lipid A with O-antigen is divided into inner and outer parts. Five core types, K-12 and R1-R4, are identified in Escherichia coli, with the common inner part composed of Kdo (ketodeoxyoctulosonic acid) and Hep (heptose) residues and the outer part made of various sugar residues. O-antigen is the most variable part used for serotyping of pathogenic Escherichia coli, where about 170 types are known. All three domains are involved in toxicity, pathogenicity, antimicrobial resistance and other activities.
